Cardiolipin Biosynthesis CL(18:3(6Z,9Z,12Z)/18:3(6Z,9Z,12Z)/18:3(6Z,9Z,12Z)/20:1(13Z)) (SMP0082026, PW083042)

Organism: Arabidopsis thaliana
Category: Metabolite Pathway / Metabolic

Description
Cardiolipin (CL) is an important component of the inner mitochondrial membrane, and it is essential for the optimal function of numerous enzymes that are involved in mitochondrial energy metabolism (Wikipedia). Cardiolipin biosynthesis occurs mainly in the mitochondria. All membrane-localized enzymes are coloured dark green in the image. First, dihydroxyacetone phosphate (or glycerone phosphate) from glycolysis is used by the chloroplastic enzyme glycerol-3-phosphate dehydrogenase [NAD(+)] to synthesize sn-glycerol 3-phosphate. Second, the mitochondrial enzyme glycerol-3-phosphate acyltransferase esterifies an acyl-group to the sn-1 position of sn-glycerol 3-phosphate to form 1-acyl-sn-glycerol 3-phosphate (lysophosphatidic acid or LPA). Third, the enzyme 1-acyl-sn-glycerol-3-phosphate acyltransferase converts LPA into phosphatidic acid (PA or 1,2-diacyl-sn-glycerol 3-phosphate) by esterifying an acyl-group to the sn-2 position of the glycerol backbone. PA is then transferred to the inner mitochondrial membrane to continue cardiolipin synthesis. Fourth, magnesium-dependent phosphatidate cytidylyltransferase catalyzes the conversion of PA into CDP-diacylglycerol. Fifth, CDP-diacylglycerol--glycerol-3-phosphate 3-phosphatidyltransferase synthesizes phosphatidylglycerophosphate (PGP). Sixth, phosphatidylglycerophosphatase and protein-tyrosine phosphatase dephosphorylates PGP to form phosphatidylglycerol (PG). Last, cardiolipin synthase catalyzes the synthesis of cardiolipin by transferring a phosphatidyl group from a second CDP-diacylglycerol to PG. It requires a divalent metal cation cofactor.

Steps
1. NADH + Dihydroxyacetone phosphate + Hydrogen Ion => NAD + Glycerol 3-phosphate; enzyme: Glycerol-3-phosphate dehydrogenase [NAD(+)], chloroplastic (DHAPRD)
2. gamma-Linolenoyl-CoA + Glycerol 3-phosphate => Coenzyme A + LPA(18:3(6Z,9Z,12Z)/0:0); enzyme: glycerol-3-phosphate acyltransferase 1 (GPAT1)
3. LPA(18:3(6Z,9Z,12Z)/0:0) + gamma-Linolenoyl-CoA => Coenzyme A + PA(18:3(6Z,9Z,12Z)/18:3(6Z,9Z,12Z)); enzyme: 1-acyl-sn-glycerol-3-phosphate acyltransferase 3 (LPAT3)
4. Transport: PA(18:3(6Z,9Z,12Z)/18:3(6Z,9Z,12Z)) [Mitochondrial Outer Membrane] => PA(18:3(6Z,9Z,12Z)/18:3(6Z,9Z,12Z)) [Mitochondrial Inner Membrane]
5. Cytidine triphosphate + PA(18:3(6Z,9Z,12Z)/18:3(6Z,9Z,12Z)) => CDP-DG(18:3(6Z,9Z,12Z)/18:3(6Z,9Z,12Z)) + Pyrophosphate; enzyme: Phosphatidate cytidylyltransferase 1 (CDS1); EC 2.7.7.41
6. CDP-DG(18:3(6Z,9Z,12Z)/18:3(6Z,9Z,12Z)) + Glycerol 3-phosphate => Cytidine monophosphate + PGP(18:3(6Z,9Z,12Z)/18:3(6Z,9Z,12Z)); enzyme: CDP-diacylglycerol--glycerol-3-phosphate 3-phosphatidyltransferase 1, chloroplastic (PGP1); EC 2.7.8.5
7. Water + PGP(18:3(6Z,9Z,12Z)/18:3(6Z,9Z,12Z)) => PG(18:3(6Z,9Z,12Z)/18:3(6Z,9Z,12Z)) + Phosphate; enzyme: Putative dual specificity protein phosphatase DSP8 (AT2G35680)
8. PG(18:3(6Z,9Z,12Z)/18:3(6Z,9Z,12Z)) + CDP-DG(18:3(6Z,9Z,12Z)/20:1(13Z)) => Cytidine monophosphate + CL(18:3(6Z,9Z,12Z)/18:3(6Z,9Z,12Z)/18:3(6Z,9Z,12Z)/20:1(13Z)); enzyme: Cardiolipin synthase (CMP-forming), mitochondrial (CLS)

Linked pathways
Glycolysis via Dihydroxyacetone phosphate

Proteins
Cardiolipin synthase (CMP-forming), mitochondrial (CLS, Q93YW7); Phosphatidate cytidylyltransferase 1 (CDS1, O04928); 1-acyl-sn-glycerol-3-phosphate acyltransferase 3 (LPAT3, Q9SYC8); Putative dual specificity protein phosphatase DSP8 (AT2G35680, Q9ZQP1); glycerol-3-phosphate acyltransferase 1 (GPAT1, Q9SHJ5); CDP-diacylglycerol--glycerol-3-phosphate 3-phosphatidyltransferase 1, chloroplastic (PGP1, O80952); Glycerol-3-phosphate dehydrogenase [NAD(+)] 1, chloroplastic (DHAPRD, Q9SCX9)

Metabolites
CDP-DG(18:3(6Z,9Z,12Z)/18:3(6Z,9Z,12Z)); CDP-DG(18:3(6Z,9Z,12Z)/20:1(13Z)); CL(18:3(6Z,9Z,12Z)/18:3(6Z,9Z,12Z)/18:3(6Z,9Z,12Z)/20:1(13Z)); Coenzyme A; Cytidine monophosphate; Cytidine triphosphate; Dihydroxyacetone phosphate; Glycerol 3-phosphate; Hydrogen Ion; LPA(18:3(6Z,9Z,12Z)/0:0); NAD; NADH; PA(18:3(6Z,9Z,12Z)/18:3(6Z,9Z,12Z)); PG(18:3(6Z,9Z,12Z)/18:3(6Z,9Z,12Z)); PGP(18:3(6Z,9Z,12Z)/18:3(6Z,9Z,12Z)); Phosphate; Pyrophosphate; Water; gamma-Linolenoyl-CoA

References
PMID 22409430, PMID 22303259, PMID 9628582, PMID 27862469, PMID 14593172, PMID 12897259, PMID 11130712, PMID 14993207, PMID 9085581, PMID 12068104, PMID 10617197